Organism: Escherichia coli K-12 MG1655
Source: ECMDB

Proteins:
1-acyl-sn-glycerol-3-phosphate acyltransferase (plsC, b3018, P26647); Acyl carrier protein (acpP, b1094, P0A6A8); CDP-diacylglycerol--glycerol-3-phosphate 3-phosphatidyltransferase (pgsA, b1912, P0ABF8); CDP-diacylglycerol--serine O-phosphatidyltransferase (pssA, b2585, P23830); Cardiolipin synthase C (clsC, b1046, P75919); Glycerol-3-phosphate acyltransferase (plsB, b4041, P0A7A7); Glycerol-3-phosphate dehydrogenase [NAD(P)+] (gpsA, b3608, P0A6S7); Phosphatidate cytidylyltransferase (cdsA, b0175, P0ABG1); Phosphatidylserine decarboxylase proenzyme (psd, b4160, P0A8K1)

Metabolites:
CDP-DG(19:1(9Z)/18:1(9Z)); CL(18:1(9Z)/16:0/16:1(9Z)/18:1(9Z)); Carbon dioxide; Coenzyme A; Cytidine monophosphate; Cytidine triphosphate; DG(19:1(9Z)/18:1(9Z)/0:0); Dihydroxyacetone phosphate; Ethanolamine; Glycerol 3-phosphate; Hydrogen ion; L-Serine; LPA(18:1(9Z)/0:0); NADP; NADPH; Octadecenoyl-CoA (N-C18:1CoA); PE(18:1(9Z)/16:0); PG(16:1(9Z)/18:1(9Z)); PGP(18:1(9Z)/18:1(9Z)); PS(18:1(9Z)/16:0); PS(19:iso/18:1(9Z)); Pyrophosphate; Stearoyl-CoA

Reactions of these enzymes among the pathway's metabolites:
1. Dihydroxyacetone phosphate + Hydrogen Ion + NADPH => NADP + Glycerol 3-phosphate; enzyme: Glycerol-3-phosphate dehydrogenase [NAD(P)+] (gpsA)
2. DG(19:1(9Z)/18:1(9Z)/0:0) + Hydrogen Ion + Cytidine triphosphate => Pyrophosphate + CDP-DG(19:1(9Z)/18:1(9Z)); enzyme: Phosphatidate cytidylyltransferase (cdsA)
3. CDP-DG(19:1(9Z)/18:1(9Z)) + Glycerol 3-phosphate => Hydrogen Ion + Cytidine monophosphate + PGP(18:1(9Z)/18:1(9Z)); enzyme: CDP-diacylglycerol--glycerol-3-phosphate 3-phosphatidyltransferase (pgsA)
4. PS(18:1(9Z)/16:0) + Hydrogen Ion => PE(18:1(9Z)/16:0) + Carbon dioxide; enzyme: Phosphatidylserine decarboxylase proenzyme (psd)
5. PE(18:1(9Z)/16:0) + PG(16:1(9Z)/18:1(9Z)) => Ethanolamine + CL(18:1(9Z)/16:0/16:1(9Z)/18:1(9Z)); enzyme: Cardiolipin synthase C (clsC)

Pathway: phospholipid biosynthesis (CL(18:1(9Z)/16:0/16:1(9Z)/18:1(9Z))) (PW002013)